Tyrosine metabolism in Prevotella brevis ATCC 19188
Subsystem of AGORA 1.03 Prevotella brevis ATCC 19188, a genome-scale metabolic model of Prevotella brevis ATCC 19188. It holds 3 reactions and 6 genes.

1. prephenate dehydrogenase, EC 1.3.1.12
   NAD+ + Prephenate => 3-(4-hydroxyphenyl)pyruvate + CO2 + NADH  (cytosol)
   Genes: g.242253.CDS.425

2. Tyrosine Transaminase, EC 2.6.1.1, 2.6.1.5, 2.6.1.57
   2-Oxoglutarate + L-tyrosine <=> 3-(4-hydroxyphenyl)pyruvate + L-glutamate(1-)  (cytosol)
   Genes: (g.242253.CDS.443 or g.242253.CDS.1372 or g.242253.CDS.332 or g.242253.CDS.940) or g.242253.CDS.443 or (g.242253.CDS.1858 and unknown gene)

3. PrephenateNADP+ oxidoreductase(decarboxylating), EC 1.3.1.13
   NADP+ + Prephenate => 3-(4-hydroxyphenyl)pyruvate + CO2 + NADPH  (cytosol)
   Genes: g.242253.CDS.425